Fructose and mannose metabolism - Pseudomonas chlororaphis subsp. piscium
KEGG pathway pchp00051
Organism: Pseudomonas chlororaphis subsp. piscium (Prokaryotes > Bacteria > other Gammaproteobacteria > Pseudomonas)
The steps and any description are KEGG's general ones. This genome's genes are matched to them by orthology.
Only part of this genome's gene assignments is listed here.
Class: Metabolism > Carbohydrate metabolism

## GDP-Man biosynthesis, Fru-6P => GDP-Man (module M01000, complete in this genome)
Step 1: D-Fructose 6-phosphate <=> D-Mannose 6-phosphate. D-Mannose 6-phosphate <=> D-Fructose 6-phosphate (R00772, EC 5.3.1.8). Catalysed by mannose-1-phosphate guanylyltransferase / mannose-6-phosphate isomerase: C4K32_4481.
Step 2: D-Mannose 6-phosphate <=> D-Mannose 1-phosphate (R01818, EC 5.4.2.8). Catalysed by phosphomannomutase / phosphoglucomutase: C4K32_6133.
Step 3: D-Mannose 1-phosphate => GDP-mannose. GTP + D-Mannose 1-phosphate <=> Diphosphate + GDP-mannose (R00885, EC 2.7.7.13). Catalysed by mannose-1-phosphate guanylyltransferase / mannose-6-phosphate isomerase: C4K32_4481.

## GDP-6-deoxy-Tal biosynthesis, GDP-Man => GDP-6-deoxy-Tal (module M01019, complete in this genome)
Step 1: GDP-mannose => GDP-4-dehydro-6-deoxy-D-mannose. GDP-mannose <=> GDP-4-dehydro-6-deoxy-D-mannose + H2O (R00888, EC 4.2.1.47). Catalysed by GDPmannose 4,6-dehydratase: C4K32_4480.
Step 2: GDP-4-dehydro-6-deoxy-D-mannose => GDP-6-deoxy-D-talose. GDP-6-deoxy-D-talose + NAD+ <=> GDP-4-dehydro-6-deoxy-D-mannose + NADH + H+ (R03396, EC 1.1.1.135). Catalysed by GDP-6-deoxy-D-talose 4-dehydrogenase: C4K32_4479. Alternatively: GDP-6-deoxy-D-talose + NADP+ <=> GDP-4-dehydro-6-deoxy-D-mannose + NADPH + H+ (R03398, EC 1.1.1.135). Catalysed by GDP-6-deoxy-D-talose 4-dehydrogenase: C4K32_4479.

## Further reactions
- D-Fructose => D-Fructose 6-phosphate. ATP + D-Fructose <=> ADP + D-Fructose 6-phosphate (R00760, EC 2.7.1.4). Catalysed by fructokinase: C4K32_3058.
- D-Fructose 1,6-bisphosphate => D-Fructose 6-phosphate. D-Fructose 1,6-bisphosphate + H2O <=> D-Fructose 6-phosphate + Orthophosphate (R00762, EC 3.1.3.11). Catalysed by fructose-1,6-bisphosphatase I: C4K32_0405.
- D-Fructose 1,6-bisphosphate <=> D-Glyceraldehyde 3-phosphate. D-Fructose 1,6-bisphosphate <=> Glycerone phosphate + D-Glyceraldehyde 3-phosphate (R01068, EC 4.1.2.13). Catalysed by fructose-bisphosphate aldolase, class II: C4K32_5861.
- D-Glyceraldehyde 3-phosphate <=> Glycerone phosphate (R01015, EC 5.3.1.1). Catalysed by triosephosphate isomerase (TIM): C4K32_0885.
- D-Fructose 1-phosphate <=> Glycerone phosphate + D-Glyceraldehyde (R02568, EC 4.1.2.13). Catalysed by fructose-bisphosphate aldolase, class II: C4K32_5861.
- D-Fructose 1-phosphate => D-Fructose 1,6-bisphosphate. ATP + D-Fructose 1-phosphate <=> ADP + D-Fructose 1,6-bisphosphate (R13203, EC 2.7.1.56). Catalysed by 1-phosphofructokinase: C4K32_0934.
- D-Fructose => D-Fructose 1-phosphate. Protein N(pi)-phospho-L-histidine + D-Fructose <=> Protein histidine + D-Fructose 1-phosphate (R03232, EC 2.7.1.202). Catalysed by fructose PTS system EIIBC or EIIC component: C4K32_0935.
- GDP-mannose => GDP-D-mannuronate. GDP-mannose + H2O + 2 NAD+ <=> GDP-D-mannuronate + 2 NADH + 2 H+ (R00880, EC 1.1.1.132). Catalysed by GDP-mannose 6-dehydrogenase: C4K32_1103.
- GDP-D-mannuronate => (beta-D-Mannuronate)n. GDP-D-mannuronate + (beta-D-Mannuronate)n <=> (beta-D-Mannuronate)n + GDP (R08692, EC 2.4.1.33). Catalysed by mannuronan synthase: C4K32_1102; mannuronan synthase: C4K32_1101.
- (beta-D-Mannuronate)n <=> (Alginate)n (R08693, EC 5.1.3.37). Catalysed by mannuronan 5-epimerase: C4K32_1098.
- (Alginate)n <=> Oligouronide with 4-deoxy-alpha-L-erythro-hex-4-enopyranuronosyl group (R03706, EC 4.2.2.3). Catalysed by poly(beta-D-mannuronate) lyase: C4K32_1096.
- L-Fuculose 1-phosphate => (S)-Lactaldehyde + Glycerone phosphate. L-Fuculose 1-phosphate <=> Glycerone phosphate + (S)-Lactaldehyde (R02262, EC 4.1.2.17). Catalysed by L-fuculose-phosphate aldolase: C4K32_1465.
- D-Allose 6-phosphate <=> D-Allulose 6-phosphate (R09030, EC 5.3.1.6). Catalysed by ribose 5-phosphate isomerase B: C4K32_3779.
- Mannitol <=> D-Fructose. Mannitol + NAD+ <=> D-Fructose + NADH + H+ (R00868, EC 1.1.1.67). Catalysed by mannitol 2-dehydrogenase: C4K32_3060.

## Modules complete in this genome
- GDP-Man biosynthesis, Fru-6P => GDP-Man (M01000)
- GDP-6-deoxy-Tal biosynthesis, GDP-Man => GDP-6-deoxy-Tal (M01019)
